KBase model GCF_000067165.1: Galactose metabolism
Organism: Sorangium cellulosum So ce56
4 reactions and 18 genes.
The model file names no subsystems; reactions are grouped by the subsystem or pathway that their identifiers have in BiGG, VMH, KEGG or MetaCyc, so a group may be only a fragment of its pathway.

reaction | equation | compartment | EC | gene rule | PMID
rxn02314_c0: ATP:D-tagatose-6-phosphate 1-phosphotransferase | ATP + D-Tagatose 6-phosphate <=> ADP + H+ + D-Tagatose 1,6-biphosphate | cytosol | 2.7.1.11, 2.7.1.144, 2.7.1.56 | SCE_RS17525 and SCE_RS30130 | -
rxn00214_c0: UDPglucose 4-epimerase | UDP-glucose <=> UDP-galactose | cytosol | 5.1.3.2 | SCE_RS18905 and SCE_RS35935 and SCE_RS19265 and SCE_RS11415 and SCE_RS24990 and SCE_RS33310 and SCE_RS42065 and SCE_RS34740 and SCE_RS04640 and SCE_RS17650 and SCE_RS21880 and SCE_RS11545 and SCE_RS24560 and SCE_RS05410 | -
rxn00358_c0: UDP-D-galactopyranose furanomutase | UDP-galactose <=> UDP-D-galacto-1,4-furanose | cytosol | 5.4.99.9 | SCE_RS15665 | -
rxn00808_c0: ATP:D-galactose 1-phosphotransferase | ATP + Galactose <=> ADP + H+ + D-Galactose 1-phosphate | cytosol | 2.7.1.6 | SCE_RS11420 | -